Metabolic pathways - Desulfoluna limicola (part 1 of 7)
KEGG pathway dek01100
Organism: Desulfoluna limicola (Prokaryotes > Bacteria > Thermodesulfobacteriota > Desulfoluna)
Derived from the reference map by orthology, which does not show that the pathway is active here.
Class: Pathway map

## Fatty acid biosynthesis, elongation (module M00083, complete in this genome)
Step 1: Acetyl-[acyl-carrier protein] + Malonyl-[acyl-carrier protein] <=> Acetoacetyl-[acp]. Acetyl-[acyl-carrier protein] + Malonyl-[acyl-carrier protein] <=> Acetoacetyl-[acp] + CO2 + Acyl-carrier protein (R04355, EC 2.3.1.179). Catalysed by 3-oxoacyl-[acyl-carrier-protein] synthase II: DSLASN_29460.
Step 2: Acetoacetyl-[acp] <=> (3R)-3-Hydroxybutanoyl-[acyl-carrier protein]. (3R)-3-Hydroxybutanoyl-[acyl-carrier protein] + NADP+ <=> Acetoacetyl-[acp] + NADPH + H+ (R04533, EC 1.1.1.100). Catalysed by 3-oxoacyl-[acyl-carrier protein] reductase: DSLASN_29480, fabG_1 (DSLASN_33450), DSLASN_36490.
Step 3: (3R)-3-Hydroxybutanoyl-[acyl-carrier protein] <=> But-2-enoyl-[acyl-carrier protein]. (3R)-3-Hydroxybutanoyl-[acyl-carrier protein] <=> But-2-enoyl-[acyl-carrier protein] + H2O (R04428, EC 4.2.1.59). Catalysed by 3-hydroxyacyl-[acyl-carrier-protein] dehydratase: DSLASN_29490.
Step 4: But-2-enoyl-[acyl-carrier protein] <=> Butyryl-[acp]. Butyryl-[acp] + NAD+ <=> But-2-enoyl-[acyl-carrier protein] + NADH + H+ (R04429, EC 1.3.1.9). Catalysed by enoyl-[acyl-carrier protein] reductase I: fabI (DSLASN_33590), DSLASN_33600. Alternatively: Butyryl-[acp] + NADP+ <=> But-2-enoyl-[acyl-carrier protein] + NADPH + H+ (R04430, EC 1.3.1.10). Catalysed by enoyl-[acyl-carrier protein] reductase I: fabI, DSLASN_33600.
Step 5: Butyryl-[acp] + Malonyl-[acyl-carrier protein] <=> 3-Oxohexanoyl-[acp]. Butyryl-[acp] + Malonyl-[acyl-carrier protein] <=> 3-Oxohexanoyl-[acp] + CO2 + Acyl-carrier protein (R04952, EC 2.3.1.179). Catalysed by 3-oxoacyl-[acyl-carrier-protein] synthase II: DSLASN_29460.
Step 6: 3-Oxohexanoyl-[acp] <=> (3R)-3-Hydroxyhexanoyl-[acyl-carrier protein]. (3R)-3-Hydroxyhexanoyl-[acyl-carrier protein] + NADP+ <=> 3-Oxohexanoyl-[acp] + NADPH + H+ (R04953, EC 1.1.1.100). Catalysed by 3-oxoacyl-[acyl-carrier protein] reductase: DSLASN_29480, fabG_1, DSLASN_36490.
Step 7: (3R)-3-Hydroxyhexanoyl-[acyl-carrier protein] <=> trans-Hex-2-enoyl-[acp]. (3R)-3-Hydroxyhexanoyl-[acyl-carrier protein] <=> trans-Hex-2-enoyl-[acp] + H2O (R04954, EC 4.2.1.59). Catalysed by 3-hydroxyacyl-[acyl-carrier-protein] dehydratase: DSLASN_29490.
Step 8: trans-Hex-2-enoyl-[acp] <=> Hexanoyl-[acp]. Hexanoyl-[acp] + NAD+ <=> trans-Hex-2-enoyl-[acp] + NADH + H+ (R04955, EC 1.3.1.9). Catalysed by enoyl-[acyl-carrier protein] reductase I: fabI, DSLASN_33600. Alternatively: Hexanoyl-[acp] + NADP+ <=> trans-Hex-2-enoyl-[acp] + NADPH + H+ (R04956, EC 1.3.1.10). Catalysed by enoyl-[acyl-carrier protein] reductase I: fabI, DSLASN_33600.
Step 9: Hexanoyl-[acp] + Malonyl-[acyl-carrier protein] <=> 3-Oxooctanoyl-[acp]. Hexanoyl-[acp] + Malonyl-[acyl-carrier protein] <=> 3-Oxooctanoyl-[acp] + CO2 + Acyl-carrier protein (R04957, EC 2.3.1.179). Catalysed by 3-oxoacyl-[acyl-carrier-protein] synthase II: DSLASN_29460.
Step 10: 3-Oxooctanoyl-[acp] <=> (3R)-3-Hydroxyoctanoyl-[acyl-carrier protein]. (3R)-3-Hydroxyoctanoyl-[acyl-carrier protein] + NADP+ <=> 3-Oxooctanoyl-[acp] + NADPH + H+ (R04536, EC 1.1.1.100). Catalysed by 3-oxoacyl-[acyl-carrier protein] reductase: DSLASN_29480, fabG_1, DSLASN_36490.
Step 11: (3R)-3-Hydroxyoctanoyl-[acyl-carrier protein] <=> trans-Oct-2-enoyl-[acp]. (3R)-3-Hydroxyoctanoyl-[acyl-carrier protein] <=> trans-Oct-2-enoyl-[acp] + H2O (R04537, EC 4.2.1.59). Catalysed by 3-hydroxyacyl-[acyl-carrier-protein] dehydratase: DSLASN_29490.
Step 12: trans-Oct-2-enoyl-[acp] <=> Octanoyl-[acp]. Octanoyl-[acp] + NAD+ <=> trans-Oct-2-enoyl-[acp] + NADH + H+ (R04958, EC 1.3.1.9). Catalysed by enoyl-[acyl-carrier protein] reductase I: fabI, DSLASN_33600. Alternatively: Octanoyl-[acp] + NADP+ <=> trans-Oct-2-enoyl-[acp] + NADPH + H+ (R04959, EC 1.3.1.10). Catalysed by enoyl-[acyl-carrier protein] reductase I: fabI, DSLASN_33600.
Step 13: Octanoyl-[acp] + Malonyl-[acyl-carrier protein] <=> 3-Oxodecanoyl-[acp]. Octanoyl-[acp] + Malonyl-[acyl-carrier protein] <=> 3-Oxodecanoyl-[acp] + CO2 + Acyl-carrier protein (R04960, EC 2.3.1.179). Catalysed by 3-oxoacyl-[acyl-carrier-protein] synthase II: DSLASN_29460.
Step 14: 3-Oxodecanoyl-[acp] <=> (3R)-3-Hydroxydecanoyl-[acyl-carrier protein]. (3R)-3-Hydroxydecanoyl-[acyl-carrier protein] + NADP+ <=> 3-Oxodecanoyl-[acp] + NADPH (R04534, EC 1.1.1.100). Catalysed by 3-oxoacyl-[acyl-carrier protein] reductase: DSLASN_29480, fabG_1, DSLASN_36490.
Step 15: (3R)-3-Hydroxydecanoyl-[acyl-carrier protein] <=> trans-Dec-2-enoyl-[acp]. (3R)-3-Hydroxydecanoyl-[acyl-carrier protein] <=> trans-Dec-2-enoyl-[acp] + H2O (R04535, EC 4.2.1.59). Catalysed by 3-hydroxyacyl-[acyl-carrier-protein] dehydratase: DSLASN_29490.
Step 16: trans-Dec-2-enoyl-[acp] <=> Decanoyl-[acp]. Decanoyl-[acp] + NAD+ <=> trans-Dec-2-enoyl-[acp] + NADH + H+ (R04961, EC 1.3.1.9). Catalysed by enoyl-[acyl-carrier protein] reductase I: fabI, DSLASN_33600. Alternatively: Decanoyl-[acp] + NADP+ <=> trans-Dec-2-enoyl-[acp] + NADPH + H+ (R04962, EC 1.3.1.10). Catalysed by enoyl-[acyl-carrier protein] reductase I: fabI, DSLASN_33600.
Step 17: Decanoyl-[acp] + Malonyl-[acyl-carrier protein] <=> 3-Oxododecanoyl-[acp]. Decanoyl-[acp] + Malonyl-[acyl-carrier protein] <=> 3-Oxododecanoyl-[acp] + CO2 + Acyl-carrier protein (R04963, EC 2.3.1.179). Catalysed by 3-oxoacyl-[acyl-carrier-protein] synthase II: DSLASN_29460.
Step 18: 3-Oxododecanoyl-[acp] <=> (3R)-3-Hydroxydodecanoyl-[acyl-carrier protein]. (3R)-3-Hydroxydodecanoyl-[acyl-carrier protein] + NADP+ <=> 3-Oxododecanoyl-[acp] + NADPH + H+ (R04964, EC 1.1.1.100). Catalysed by 3-oxoacyl-[acyl-carrier protein] reductase: DSLASN_29480, fabG_1, DSLASN_36490.
Step 19: (3R)-3-Hydroxydodecanoyl-[acyl-carrier protein] <=> trans-Dodec-2-enoyl-[acp]. (3R)-3-Hydroxydodecanoyl-[acyl-carrier protein] <=> trans-Dodec-2-enoyl-[acp] + H2O (R04965, EC 4.2.1.59). Catalysed by 3-hydroxyacyl-[acyl-carrier-protein] dehydratase: DSLASN_29490.
Step 20: trans-Dodec-2-enoyl-[acp] <=> Dodecanoyl-[acyl-carrier protein]. Dodecanoyl-[acyl-carrier protein] + NAD+ <=> trans-Dodec-2-enoyl-[acp] + NADH + H+ (R04724, EC 1.3.1.9). Catalysed by enoyl-[acyl-carrier protein] reductase I: fabI, DSLASN_33600. Alternatively: Dodecanoyl-[acyl-carrier protein] + NADP+ <=> trans-Dodec-2-enoyl-[acp] + NADPH + H+ (R04725, EC 1.3.1.10). Catalysed by enoyl-[acyl-carrier protein] reductase I: fabI, DSLASN_33600.
Step 21: Dodecanoyl-[acyl-carrier protein] + Malonyl-[acyl-carrier protein] <=> 3-Oxotetradecanoyl-[acp]. Dodecanoyl-[acyl-carrier protein] + Malonyl-[acyl-carrier protein] <=> 3-Oxotetradecanoyl-[acp] + CO2 + Acyl-carrier protein (R04726, EC 2.3.1.179). Catalysed by 3-oxoacyl-[acyl-carrier-protein] synthase II: DSLASN_29460.
Step 22: 3-Oxotetradecanoyl-[acp] <=> (3R)-3-Hydroxytetradecanoyl-[acyl-carrier protein]. (3R)-3-Hydroxytetradecanoyl-[acyl-carrier protein] + NADP+ <=> 3-Oxotetradecanoyl-[acp] + NADPH + H+ (R04566, EC 1.1.1.100). Catalysed by 3-oxoacyl-[acyl-carrier protein] reductase: DSLASN_29480, fabG_1, DSLASN_36490.
Step 23: (3R)-3-Hydroxytetradecanoyl-[acyl-carrier protein] <=> trans-Tetradec-2-enoyl-[acp]. (3R)-3-Hydroxytetradecanoyl-[acyl-carrier protein] <=> trans-Tetradec-2-enoyl-[acp] + H2O (R04568, EC 4.2.1.59). Catalysed by 3-hydroxyacyl-[acyl-carrier-protein] dehydratase: DSLASN_29490.
Step 24: trans-Tetradec-2-enoyl-[acp] <=> Tetradecanoyl-[acp]. Tetradecanoyl-[acp] + NAD+ <=> trans-Tetradec-2-enoyl-[acp] + NADH + H+ (R04966, EC 1.3.1.9). Catalysed by enoyl-[acyl-carrier protein] reductase I: fabI, DSLASN_33600. Alternatively: Tetradecanoyl-[acp] + NADP+ <=> trans-Tetradec-2-enoyl-[acp] + NADPH + H+ (R04967, EC 1.3.1.10). Catalysed by enoyl-[acyl-carrier protein] reductase I: fabI, DSLASN_33600.
Step 25: Tetradecanoyl-[acp] + Malonyl-[acyl-carrier protein] <=> 3-Oxohexadecanoyl-[acp]. Tetradecanoyl-[acp] + Malonyl-[acyl-carrier protein] <=> 3-Oxohexadecanoyl-[acp] + CO2 + Acyl-carrier protein (R04968, EC 2.3.1.179). Catalysed by 3-oxoacyl-[acyl-carrier-protein] synthase II: DSLASN_29460.
Step 26: 3-Oxohexadecanoyl-[acp] <=> (3R)-3-Hydroxypalmitoyl-[acyl-carrier protein]. (3R)-3-Hydroxypalmitoyl-[acyl-carrier protein] + NADP+ <=> 3-Oxohexadecanoyl-[acp] + NADPH + H+ (R04543, EC 1.1.1.100). Catalysed by 3-oxoacyl-[acyl-carrier protein] reductase: DSLASN_29480, fabG_1, DSLASN_36490.
Step 27: (3R)-3-Hydroxypalmitoyl-[acyl-carrier protein] <=> trans-Hexadec-2-enoyl-[acp]. (3R)-3-Hydroxypalmitoyl-[acyl-carrier protein] <=> trans-Hexadec-2-enoyl-[acp] + H2O (R04544, EC 4.2.1.59). Catalysed by 3-hydroxyacyl-[acyl-carrier-protein] dehydratase: DSLASN_29490.
Step 28: trans-Hexadec-2-enoyl-[acp] <=> Hexadecanoyl-[acp]. Hexadecanoyl-[acp] + NAD+ <=> trans-Hexadec-2-enoyl-[acp] + NADH + H+ (R04969, EC 1.3.1.9). Catalysed by enoyl-[acyl-carrier protein] reductase I: fabI, DSLASN_33600. Alternatively: Hexadecanoyl-[acp] + NADP+ <=> trans-Hexadec-2-enoyl-[acp] + NADPH + H+ (R04970, EC 1.3.1.10). Catalysed by enoyl-[acyl-carrier protein] reductase I: fabI, DSLASN_33600.

## beta-Oxidation (module M00087, complete in this genome)
Step 1: Palmitoyl-CoA <=> trans-Hexadec-2-enoyl-CoA. Palmitoyl-CoA + FAD <=> trans-Hexadec-2-enoyl-CoA + FADH2 (R01279, EC 1.3.8.7). Catalysed by acyl-CoA dehydrogenase: DSLASN_03200, DSLASN_18320, acd (DSLASN_35750), DSLASN_45560, DSLASN_48200.
Step 2: trans-Hexadec-2-enoyl-CoA <=> (S)-3-Hydroxyhexadecanoyl-CoA. (S)-3-Hydroxyhexadecanoyl-CoA <=> trans-Hexadec-2-enoyl-CoA + H2O (R04738, EC 4.2.1.17). Catalysed by 3-hydroxyacyl-CoA dehydrogenase / enoyl-CoA hydratase / 3-hydroxybutyryl-CoA epimerase: fadJ_1 (DSLASN_16450), fadJ_2 (DSLASN_17170).
Step 3: (S)-3-Hydroxyhexadecanoyl-CoA <=> 3-Oxopalmitoyl-CoA. (S)-3-Hydroxyhexadecanoyl-CoA + NAD+ <=> 3-Oxopalmitoyl-CoA + NADH + H+ (R04737, EC 1.1.1.35). Catalysed by 3-hydroxyacyl-CoA dehydrogenase / enoyl-CoA hydratase / 3-hydroxybutyryl-CoA epimerase: fadJ_1, fadJ_2; 3-hydroxyacyl-CoA dehydrogenase: DSLASN_18620, DSLASN_34510.
Step 4: 3-Oxopalmitoyl-CoA <=> Tetradecanoyl-CoA + Acetyl-CoA. Tetradecanoyl-CoA + Acetyl-CoA <=> CoA + 3-Oxopalmitoyl-CoA (R03991, EC 2.3.1.16). Catalysed by acetyl-CoA acyltransferase: hadHB_1 (DSLASN_16460), hadHB_2 (DSLASN_17180), DSLASN_18610, DSLASN_34500.
Step 5: Tetradecanoyl-CoA <=> trans-Tetradec-2-enoyl-CoA. Tetradecanoyl-CoA + FAD <=> trans-Tetradec-2-enoyl-CoA + FADH2 (R03990, EC 1.3.8.7). Catalysed by acyl-CoA dehydrogenase: DSLASN_03200, DSLASN_18320, acd, DSLASN_45560, DSLASN_48200.
Step 6: trans-Tetradec-2-enoyl-CoA <=> (S)-3-Hydroxytetradecanoyl-CoA. (S)-3-Hydroxytetradecanoyl-CoA <=> trans-Tetradec-2-enoyl-CoA + H2O (R04740, EC 4.2.1.17). Catalysed by 3-hydroxyacyl-CoA dehydrogenase / enoyl-CoA hydratase / 3-hydroxybutyryl-CoA epimerase: fadJ_1, fadJ_2.
Step 7: (S)-3-Hydroxytetradecanoyl-CoA <=> 3-Oxotetradecanoyl-CoA. (S)-3-Hydroxytetradecanoyl-CoA + NAD+ <=> 3-Oxotetradecanoyl-CoA + NADH (R04739, EC 1.1.1.35). Catalysed by 3-hydroxyacyl-CoA dehydrogenase / enoyl-CoA hydratase / 3-hydroxybutyryl-CoA epimerase: fadJ_1, fadJ_2; 3-hydroxyacyl-CoA dehydrogenase: DSLASN_18620, DSLASN_34510.
Step 8: 3-Oxotetradecanoyl-CoA <=> Lauroyl-CoA + Acetyl-CoA. Lauroyl-CoA + Acetyl-CoA <=> CoA + 3-Oxotetradecanoyl-CoA (R03858, EC 2.3.1.16). Catalysed by acetyl-CoA acyltransferase: hadHB_1, hadHB_2, DSLASN_18610, DSLASN_34500.
Step 9: Lauroyl-CoA <=> 2-trans-Dodecenoyl-CoA. Lauroyl-CoA + FAD <=> 2-trans-Dodecenoyl-CoA + FADH2 (R03857, EC 1.3.8.7). Catalysed by acyl-CoA dehydrogenase: DSLASN_03200, DSLASN_18320, acd, DSLASN_45560, DSLASN_48200.
Step 10: 2-trans-Dodecenoyl-CoA <=> (S)-3-Hydroxydodecanoyl-CoA. (S)-3-Hydroxydodecanoyl-CoA <=> 2-trans-Dodecenoyl-CoA + H2O (R04170, EC 4.2.1.17). Catalysed by 3-hydroxyacyl-CoA dehydrogenase / enoyl-CoA hydratase / 3-hydroxybutyryl-CoA epimerase: fadJ_1, fadJ_2.
Step 11: (S)-3-Hydroxydodecanoyl-CoA <=> 3-Oxododecanoyl-CoA. (S)-3-Hydroxydodecanoyl-CoA + NAD+ <=> 3-Oxododecanoyl-CoA + NADH + H+ (R04741, EC 1.1.1.35). Catalysed by 3-hydroxyacyl-CoA dehydrogenase / enoyl-CoA hydratase / 3-hydroxybutyryl-CoA epimerase: fadJ_1, fadJ_2; 3-hydroxyacyl-CoA dehydrogenase: DSLASN_18620, DSLASN_34510.
Step 12: 3-Oxododecanoyl-CoA <=> Decanoyl-CoA + Acetyl-CoA. Decanoyl-CoA + Acetyl-CoA <=> CoA + 3-Oxododecanoyl-CoA (R04742, EC 2.3.1.16). Catalysed by acetyl-CoA acyltransferase: hadHB_1, hadHB_2, DSLASN_18610, DSLASN_34500.
Step 13: Decanoyl-CoA <=> trans-Dec-2-enoyl-CoA. Decanoyl-CoA + FAD <=> trans-Dec-2-enoyl-CoA + FADH2 (R04754, EC 1.3.8.7). Catalysed by acyl-CoA dehydrogenase: DSLASN_03200, DSLASN_18320, acd, DSLASN_45560, DSLASN_48200.
Step 14: trans-Dec-2-enoyl-CoA <=> (S)-Hydroxydecanoyl-CoA. (S)-Hydroxydecanoyl-CoA <=> trans-Dec-2-enoyl-CoA + H2O (R04744, EC 4.2.1.17). Catalysed by 3-hydroxyacyl-CoA dehydrogenase / enoyl-CoA hydratase / 3-hydroxybutyryl-CoA epimerase: fadJ_1, fadJ_2.
Step 15: (S)-Hydroxydecanoyl-CoA <=> 3-Oxodecanoyl-CoA. (S)-Hydroxydecanoyl-CoA + NAD+ <=> 3-Oxodecanoyl-CoA + NADH + H+ (R04743, EC 1.1.1.35). Catalysed by 3-hydroxyacyl-CoA dehydrogenase: DSLASN_18620, DSLASN_34510.
Step 16: 3-Oxodecanoyl-CoA <=> Octanoyl-CoA + Acetyl-CoA. Octanoyl-CoA + Acetyl-CoA <=> CoA + 3-Oxodecanoyl-CoA (R03778, EC 2.3.1.16). Catalysed by acetyl-CoA acyltransferase: hadHB_1, hadHB_2, DSLASN_18610, DSLASN_34500.
Step 17: Octanoyl-CoA <=> trans-Oct-2-enoyl-CoA. Octanoyl-CoA + FAD <=> trans-Oct-2-enoyl-CoA + FADH2 (R03777, EC 1.3.8.7). Catalysed by acyl-CoA dehydrogenase: DSLASN_03200, DSLASN_18320, acd, DSLASN_45560, DSLASN_48200.
Step 18: trans-Oct-2-enoyl-CoA <=> (S)-3-Hydroxyoctanoyl-CoA. (S)-3-Hydroxyoctanoyl-CoA <=> trans-Oct-2-enoyl-CoA + H2O (R04746, EC 4.2.1.17). Catalysed by 3-hydroxyacyl-CoA dehydrogenase / enoyl-CoA hydratase / 3-hydroxybutyryl-CoA epimerase: fadJ_1, fadJ_2.
Step 19: (S)-3-Hydroxyoctanoyl-CoA <=> 3-Oxooctanoyl-CoA. (S)-3-Hydroxyoctanoyl-CoA + NAD+ <=> 3-Oxooctanoyl-CoA + NADH + H+ (R04745, EC 1.1.1.35). Catalysed by 3-hydroxyacyl-CoA dehydrogenase / enoyl-CoA hydratase / 3-hydroxybutyryl-CoA epimerase: fadJ_1, fadJ_2; 3-hydroxyacyl-CoA dehydrogenase: DSLASN_18620, DSLASN_34510.
Step 20: 3-Oxooctanoyl-CoA <=> Hexanoyl-CoA + Acetyl-CoA. Hexanoyl-CoA + Acetyl-CoA <=> CoA + 3-Oxooctanoyl-CoA (R04747, EC 2.3.1.16). Catalysed by acetyl-CoA acyltransferase: hadHB_1, hadHB_2, DSLASN_18610, DSLASN_34500.
Step 21: Hexanoyl-CoA <=> trans-Hex-2-enoyl-CoA. Hexanoyl-CoA + FAD <=> trans-Hex-2-enoyl-CoA + FADH2 (R04751, EC 1.3.8.1, 1.3.8.7). Catalysed by butyryl-CoA dehydrogenase: DSLASN_35380, DSLASN_36690; acyl-CoA dehydrogenase: DSLASN_03200, DSLASN_18320, acd, DSLASN_45560, DSLASN_48200.
Step 22: trans-Hex-2-enoyl-CoA <=> (S)-Hydroxyhexanoyl-CoA. (S)-Hydroxyhexanoyl-CoA <=> trans-Hex-2-enoyl-CoA + H2O (R04749, EC 4.2.1.17). Catalysed by 3-hydroxyacyl-CoA dehydrogenase / enoyl-CoA hydratase / 3-hydroxybutyryl-CoA epimerase: fadJ_1, fadJ_2.
Step 23: (S)-Hydroxyhexanoyl-CoA <=> 3-Oxohexanoyl-CoA. (S)-Hydroxyhexanoyl-CoA + NAD+ <=> 3-Oxohexanoyl-CoA + NADH + H+ (R04748, EC 1.1.1.35). Catalysed by 3-hydroxyacyl-CoA dehydrogenase / enoyl-CoA hydratase / 3-hydroxybutyryl-CoA epimerase: fadJ_1, fadJ_2; 3-hydroxyacyl-CoA dehydrogenase: DSLASN_18620, DSLASN_34510.
Step 24: 3-Oxohexanoyl-CoA <=> Butanoyl-CoA + Acetyl-CoA. Acetyl-CoA + Butanoyl-CoA <=> CoA + 3-Oxohexanoyl-CoA (R01177, EC 2.3.1.16, 2.3.1.9). Catalysed by acetyl-CoA C-acetyltransferase: DSLASN_00330, DSLASN_24500; acetyl-CoA acyltransferase: hadHB_1, hadHB_2, DSLASN_18610, DSLASN_34500.
Step 25: Butanoyl-CoA <=> Crotonoyl-CoA. Butanoyl-CoA + FAD <=> FADH2 + Crotonoyl-CoA (R01175, EC 1.3.8.1, 1.3.8.7). Catalysed by butyryl-CoA dehydrogenase: DSLASN_35380, DSLASN_36690; acyl-CoA dehydrogenase: DSLASN_03200, DSLASN_18320, acd, DSLASN_45560, DSLASN_48200.
Step 26: Crotonoyl-CoA <=> (S)-3-Hydroxybutanoyl-CoA. (S)-3-Hydroxybutanoyl-CoA <=> Crotonoyl-CoA + H2O (R03026, EC 4.2.1.150, 4.2.1.17). Catalysed by short-chain-enoyl-CoA hydratase: DSLASN_15740, DSLASN_24990; 3-hydroxyacyl-CoA dehydrogenase / enoyl-CoA hydratase / 3-hydroxybutyryl-CoA epimerase: fadJ_1, fadJ_2.
Step 27: (S)-3-Hydroxybutanoyl-CoA <=> Acetoacetyl-CoA. (S)-3-Hydroxybutanoyl-CoA + NAD+ <=> Acetoacetyl-CoA + NADH + H+ (R01975, EC 1.1.1.35). Catalysed by 3-hydroxyacyl-CoA dehydrogenase / enoyl-CoA hydratase / 3-hydroxybutyryl-CoA epimerase: fadJ_1, fadJ_2; 3-hydroxyacyl-CoA dehydrogenase: DSLASN_18620, DSLASN_34510.
Step 28: Acetoacetyl-CoA <=> Acetyl-CoA. 2 Acetyl-CoA <=> CoA + Acetoacetyl-CoA (R00238, EC 2.3.1.16, 2.3.1.9). Catalysed by acetyl-CoA C-acetyltransferase: DSLASN_00330, DSLASN_24500; acetyl-CoA acyltransferase: hadHB_1, hadHB_2, DSLASN_18610, DSLASN_34500.

## Citrate cycle (TCA cycle, Krebs cycle) (module M00009, complete in this genome)
Step 1: Acetyl-CoA + Oxaloacetate <=> Citrate. Citrate + CoA <=> Acetyl-CoA + H2O + Oxaloacetate (R00351, EC 2.3.3.1, 2.3.3.5). Catalysed by citrate synthase: gltA (DSLASN_48370); 2-methylcitrate synthase: citA (DSLASN_44930).
Step 2: Citrate <=> Isocitrate. Citrate <=> cis-Aconitate + H2O (R01325, EC 4.2.1.3). Catalysed by aconitate hydratase 2 / 2-methylisocitrate dehydratase: DSLASN_38700; aconitate hydratase A / 2-methylisocitrate dehydratase: acoA_2 (DSLASN_44920). Then: Isocitrate <=> cis-Aconitate + H2O (R01900, EC 4.2.1.3). Catalysed by aconitate hydratase 2 / 2-methylisocitrate dehydratase: DSLASN_38700; aconitate hydratase A / 2-methylisocitrate dehydratase: acoA_2. Alternatively: Citrate <=> Isocitrate (R01324, EC 4.2.1.3). Catalysed by aconitate hydratase 2 / 2-methylisocitrate dehydratase: DSLASN_38700; aconitate hydratase A / 2-methylisocitrate dehydratase: acoA_2.
Step 3: Isocitrate <=> 2-Oxoglutarate. Isocitrate + NADP+ <=> Oxalosuccinate + NADPH + H+ (R01899, EC 1.1.1.42). Catalysed by isocitrate dehydrogenase: icd (DSLASN_06250). Then: Oxalosuccinate <=> 2-Oxoglutarate + CO2 (R00268, EC 1.1.1.42). Catalysed by isocitrate dehydrogenase: icd. Alternatively: Isocitrate + NADP+ <=> 2-Oxoglutarate + CO2 + NADPH + H+ (R00267, EC 1.1.1.42). Catalysed by isocitrate dehydrogenase: icd. Alternatively: Isocitrate + NAD+ <=> 2-Oxoglutarate + CO2 + NADH + H+ (R00709, EC 1.1.1.41). Catalysed by isocitrate dehydrogenase (NAD+): DSLASN_06780.
Step 4: 2-Oxoglutarate + Enzyme N6-(lipoyl)lysine => [Dihydrolipoyllysine-residue succinyltransferase] S-succinyldihydrolipoyllysine. Reaction R00621 then R03316 or R01700. No gene is listed for this step.
Step 5: [Dihydrolipoyllysine-residue succinyltransferase] S-succinyldihydrolipoyllysine => Succinyl-CoA + Enzyme N6-(dihydrolipoyl)lysine. Reaction R02570. No gene is listed for this step.
Step 6: Enzyme N6-(dihydrolipoyl)lysine <=> Enzyme N6-(lipoyl)lysine. Enzyme N6-(dihydrolipoyl)lysine + NAD+ <=> Enzyme N6-(lipoyl)lysine + NADH + H+ (R07618, EC 1.8.1.4). Catalysed by dihydrolipoyl dehydrogenase: DSLASN_21580.
Alternative to steps 4-5: 2-Oxoglutarate <=> Succinyl-CoA. 2 Reduced ferredoxin + Succinyl-CoA + CO2 + 2 H+ <=> 2 Oxidized ferredoxin + 2-Oxoglutarate + CoA (R01197, EC 1.2.7.11, 1.2.7.3). Catalysed by 2-oxoglutarate/2-oxoacid ferredoxin oxidoreductase subunit alpha: DSLASN_01140, DSLASN_44970; 2-oxoglutarate/2-oxoacid ferredoxin oxidoreductase subunit beta: korB (DSLASN_01150), DSLASN_44980; 2-oxoglutarate ferredoxin oxidoreductase subunit delta: DSLASN_01130; 2-oxoglutarate ferredoxin oxidoreductase subunit gamma: korC (DSLASN_01160).
Step 7: Succinyl-CoA <=> Succinate. ATP + Succinate + CoA <=> ADP + Orthophosphate + Succinyl-CoA (R00405, EC 6.2.1.5). Catalysed by succinyl-CoA synthetase alpha subunit: sucD (DSLASN_19680); succinyl-CoA synthetase beta subunit: sucC (DSLASN_19690).
Step 8: Succinate <=> Fumarate. Quinone + Succinate <=> Hydroquinone + Fumarate (R02164, EC 1.3.5.1). Catalysed by succinate dehydrogenase flavoprotein subunit: sdhA (DSLASN_19650); succinate dehydrogenase iron-sulfur subunit: frdB (DSLASN_19640); succinate dehydrogenase cytochrome b subunit: frdC (DSLASN_19660).
Step 9: Fumarate <=> (S)-Malate. (S)-Malate <=> Fumarate + H2O (R01082, EC 4.2.1.2). Catalysed by fumarate hydratase, class I: DSLASN_41930.
Step 10: (S)-Malate <=> Oxaloacetate. (S)-Malate + NAD+ <=> Oxaloacetate + NADH + H+ (R00342, EC 1.1.1.37). Catalysed by malate dehydrogenase: mdh (DSLASN_27490).

## Valine/isoleucine biosynthesis, pyruvate => valine / 2-oxobutanoate => isoleucine (module M00019, complete in this genome)
Step 1: Pyruvate <=> (S)-2-Acetolactate. (S)-2-Acetolactate + CO2 <=> 2 Pyruvate (R00226, EC 2.2.1.6). Catalysed by acetolactate synthase I/II/III large subunit: ilvB (DSLASN_14840), ilvB-1 (DSLASN_18350), ilvB-2 (DSLASN_20700), DSLASN_23720; acetolactate synthase I/III small subunit: DSLASN_18340, ilvN (DSLASN_20710).
Step 2: (S)-2-Acetolactate <=> 3-Hydroxy-3-methyl-2-oxobutanoic acid (R05071, EC 1.1.1.86). Catalysed by ketol-acid reductoisomerase: ilvC (DSLASN_20740).
Step 3: 3-Hydroxy-3-methyl-2-oxobutanoic acid => (R)-2,3-Dihydroxy-3-methylbutanoate. (R)-2,3-Dihydroxy-3-methylbutanoate + NADP+ <=> 3-Hydroxy-3-methyl-2-oxobutanoic acid + NADPH + H+ (R04440, EC 1.1.1.86). Catalysed by ketol-acid reductoisomerase: ilvC.
Alternative to steps 2-3: (S)-2-Acetolactate => (R)-2,3-Dihydroxy-3-methylbutanoate. (R)-2,3-Dihydroxy-3-methylbutanoate + NADP+ <=> (S)-2-Acetolactate + NADPH + H+ (R04439, EC 1.1.1.86). Catalysed by ketol-acid reductoisomerase: ilvC.
Step 4: (R)-2,3-Dihydroxy-3-methylbutanoate <=> 3-Methyl-2-oxobutanoic acid. (R)-2,3-Dihydroxy-3-methylbutanoate <=> 3-Methyl-2-oxobutanoic acid + H2O (R04441, EC 4.2.1.9). Catalysed by dihydroxy-acid dehydratase: ilvD (DSLASN_20690).
Step 5: 3-Methyl-2-oxobutanoic acid <=> L-Valine. L-Valine + 2-Oxoglutarate <=> 3-Methyl-2-oxobutanoic acid + L-Glutamate (R01214, EC 2.6.1.42). Catalysed by branched-chain amino acid aminotransferase: ilvE (DSLASN_05050), ilvK (DSLASN_10370), DSLASN_16230.
Step 6: New starting compound: 2-Oxobutanoate <=> (S)-2-Aceto-2-hydroxybutanoate. Pyruvate + 2-Oxobutanoate <=> (S)-2-Aceto-2-hydroxybutanoate + CO2 (R08648, EC 2.2.1.6). Catalysed by acetolactate synthase I/II/III large subunit: ilvB, ilvB-1, ilvB-2, DSLASN_23720; acetolactate synthase I/III small subunit: DSLASN_18340, ilvN.
Step 7: (S)-2-Aceto-2-hydroxybutanoate <=> (R)-3-Hydroxy-3-methyl-2-oxopentanoate (R05069, EC 1.1.1.86). Catalysed by ketol-acid reductoisomerase: ilvC.
Step 8: (R)-3-Hydroxy-3-methyl-2-oxopentanoate => (R)-2,3-Dihydroxy-3-methylpentanoate. (R)-2,3-Dihydroxy-3-methylpentanoate + NADP+ <=> (R)-3-Hydroxy-3-methyl-2-oxopentanoate + NADPH + H+ (R05068, EC 1.1.1.86). Catalysed by ketol-acid reductoisomerase: ilvC.
Step 9: (R)-2,3-Dihydroxy-3-methylpentanoate <=> (S)-3-Methyl-2-oxopentanoic acid. (R)-2,3-Dihydroxy-3-methylpentanoate <=> (S)-3-Methyl-2-oxopentanoic acid + H2O (R05070, EC 4.2.1.9). Catalysed by dihydroxy-acid dehydratase: ilvD.
Step 10: (S)-3-Methyl-2-oxopentanoic acid <=> L-Isoleucine. L-Isoleucine + 2-Oxoglutarate <=> (S)-3-Methyl-2-oxopentanoic acid + L-Glutamate (R02199, EC 2.6.1.42). Catalysed by branched-chain amino acid aminotransferase: ilvE, ilvK, DSLASN_16230.

## Histidine biosynthesis, PRPP => histidine (module M00026, complete in this genome)
Step 1: 5-Phospho-alpha-D-ribose 1-diphosphate <=> 1-(5-Phospho-D-ribosyl)-ATP. 1-(5-Phospho-D-ribosyl)-ATP + Diphosphate <=> ATP + 5-Phospho-alpha-D-ribose 1-diphosphate (R01071, EC 2.4.2.17). Catalysed by ATP phosphoribosyltransferase: hisG (DSLASN_04030), hisG1 (DSLASN_34610).
Step 2: 1-(5-Phospho-D-ribosyl)-ATP <=> Phosphoribosyl-AMP. 1-(5-Phospho-D-ribosyl)-ATP + H2O <=> Phosphoribosyl-AMP + Diphosphate (R04035, EC 3.6.1.31). Catalysed by phosphoribosyl-ATP pyrophosphohydrolase: hisE (DSLASN_04020).
Step 3: Phosphoribosyl-AMP <=> 5-(5-Phospho-D-ribosylaminoformimino)-1-(5-phosphoribosyl)-imidazole-4-carboxamide. Phosphoribosyl-AMP + H2O <=> 5-(5-Phospho-D-ribosylaminoformimino)-1-(5-phosphoribosyl)-imidazole-4-carboxamide (R04037, EC 3.5.4.19). Catalysed by phosphoribosyl-AMP cyclohydrolase: hisI (DSLASN_34620).
Step 4: 5-(5-Phospho-D-ribosylaminoformimino)-1-(5-phosphoribosyl)-imidazole-4-carboxamide <=> N-(5'-Phospho-D-1'-ribulosylformimino)-5-amino-1-(5''-phospho-D-ribosyl)-4-imidazolecarboxamide (R04640, EC 5.3.1.16). Catalysed by phosphoribosylformimino-5-aminoimidazole carboxamide ribotide isomerase: DSLASN_40790.
Step 5: N-(5'-Phospho-D-1'-ribulosylformimino)-5-amino-1-(5''-phospho-D-ribosyl)-4-imidazolecarboxamide <=> D-erythro-1-(Imidazol-4-yl)glycerol 3-phosphate. N-(5'-Phospho-D-1'-ribulosylformimino)-5-amino-1-(5''-phospho-D-ribosyl)-4-imidazolecarboxamide + L-Glutamine <=> D-erythro-1-(Imidazol-4-yl)glycerol 3-phosphate + 1-(5'-Phosphoribosyl)-5-amino-4-imidazolecarboxamide + L-Glutamate (R04558, EC 4.3.2.10). Catalysed by imidazole glycerol-phosphate synthase subunit HisF: hisF (DSLASN_39590); imidazole glycerol-phosphate synthase subunit HisH: hisH (DSLASN_39600).
Step 6: D-erythro-1-(Imidazol-4-yl)glycerol 3-phosphate <=> 3-(Imidazol-4-yl)-2-oxopropyl phosphate. D-erythro-1-(Imidazol-4-yl)glycerol 3-phosphate <=> 3-(Imidazol-4-yl)-2-oxopropyl phosphate + H2O (R03457, EC 4.2.1.19). Catalysed by imidazoleglycerol-phosphate dehydratase: hisB (DSLASN_24950).
Step 7: 3-(Imidazol-4-yl)-2-oxopropyl phosphate <=> L-Histidinol phosphate. L-Histidinol phosphate + 2-Oxoglutarate <=> 3-(Imidazol-4-yl)-2-oxopropyl phosphate + L-Glutamate (R03243, EC 2.6.1.9). Catalysed by histidinol-phosphate aminotransferase: hisC (DSLASN_17340).
Step 8: L-Histidinol phosphate <=> L-Histidinol. L-Histidinol phosphate + H2O <=> L-Histidinol + Orthophosphate (R03013, EC 3.1.3.15). Catalysed by histidinol-phosphatase (PHP family): DSLASN_34070.
Step 9: L-Histidinol <=> L-Histidinal. L-Histidinol + NAD+ <=> L-Histidinal + NADH + H+ (R03012, EC 1.1.1.23). Catalysed by histidinol dehydrogenase: hisD_3 (DSLASN_34290).
Step 10: L-Histidinal <=> L-Histidine. L-Histidinal + H2O + NAD+ <=> L-Histidine + NADH + H+ (R01163, EC 1.1.1.23). Catalysed by histidinol dehydrogenase: hisD_3.

## Gluconeogenesis, oxaloacetate => fructose-6P (module M00003, complete in this genome)
Step 1: Oxaloacetate <=> Phosphoenolpyruvate. GTP + Oxaloacetate <=> GDP + Phosphoenolpyruvate + CO2 (R00431, EC 4.1.1.32). Catalysed by phosphoenolpyruvate carboxykinase (GTP): DSLASN_44080. Alternatively: ITP + Oxaloacetate <=> IDP + Phosphoenolpyruvate + CO2 (R00726, EC 4.1.1.32). Catalysed by phosphoenolpyruvate carboxykinase (GTP): DSLASN_44080.
Step 2: Phosphoenolpyruvate <=> 2-Phospho-D-glycerate. 2-Phospho-D-glycerate <=> Phosphoenolpyruvate + H2O (R00658, EC 4.2.1.11). Catalysed by enolase 1/2/3: eno_1 (DSLASN_04220), eno_2 (DSLASN_07430).
Step 3: 2-Phospho-D-glycerate <=> 3-Phospho-D-glycerate (R01518, EC 5.4.2.12). Catalysed by 2,3-bisphosphoglycerate-independent phosphoglycerate mutase: gpmI_1 (DSLASN_07390), gpmI_2 (DSLASN_40090).
Step 4: 3-Phospho-D-glycerate <=> 3-Phospho-D-glyceroyl phosphate. ATP + 3-Phospho-D-glycerate <=> ADP + 3-Phospho-D-glyceroyl phosphate (R01512, EC 2.7.2.3). Catalysed by phosphoglycerate kinase: pgk_1 (DSLASN_07460), pgk_2 (DSLASN_24600).
Step 5: 3-Phospho-D-glyceroyl phosphate <=> D-Glyceraldehyde 3-phosphate. D-Glyceraldehyde 3-phosphate + Orthophosphate + NAD+ <=> 3-Phospho-D-glyceroyl phosphate + NADH + H+ (R01061, EC 1.2.1.12). Catalysed by glyceraldehyde 3-phosphate dehydrogenase (phosphorylating): gap (DSLASN_02650), gapA (DSLASN_07470).
Step 6: D-Glyceraldehyde 3-phosphate <=> Glycerone phosphate (R01015, EC 5.3.1.1). Catalysed by triosephosphate isomerase (TIM): tpi (DSLASN_02640), tpiA (DSLASN_07400).
Step 7: Glycerone phosphate + D-Glyceraldehyde 3-phosphate <=> D-Fructose 1,6-bisphosphate. D-Fructose 1,6-bisphosphate <=> Glycerone phosphate + D-Glyceraldehyde 3-phosphate (R01068, EC 4.1.2.13). Catalysed by fructose-bisphosphate aldolase, class II: DSLASN_39530; fructose-bisphosphate aldolase / 2-amino-3,7-dideoxy-D-threo-hept-6-ulosonate synthase: aroA'_1 (DSLASN_18980), aroA'_2 (DSLASN_40230).
Step 8: D-Fructose 1,6-bisphosphate <=> D-Fructose 6-phosphate. D-Fructose 1,6-bisphosphate + H2O <=> D-Fructose 6-phosphate + Orthophosphate (R00762, EC 3.1.3.11). Catalysed by fructose-1,6-bisphosphatase II: glpX (DSLASN_02130).

## Lysine biosynthesis, DAP aminotransferase pathway, aspartate => lysine (module M00527, complete in this genome)
Step 1: L-Aspartate <=> 4-Phospho-L-aspartate. ATP + L-Aspartate <=> ADP + 4-Phospho-L-aspartate (R00480, EC 2.7.2.4). Catalysed by aspartate kinase: DSLASN_20190, DSLASN_26390, DSLASN_39690.
Step 2: 4-Phospho-L-aspartate <=> L-Aspartate 4-semialdehyde. L-Aspartate 4-semialdehyde + Orthophosphate + NADP+ <=> 4-Phospho-L-aspartate + NADPH + H+ (R02291, EC 1.2.1.11). Catalysed by aspartate-semialdehyde dehydrogenase: asd-1 (DSLASN_37660).
Step 3: L-Aspartate 4-semialdehyde <=> (2S,4S)-4-Hydroxy-2,3,4,5-tetrahydrodipicolinate. L-Aspartate 4-semialdehyde + Pyruvate <=> (2S,4S)-4-Hydroxy-2,3,4,5-tetrahydrodipicolinate + H2O (R10147, EC 4.3.3.7). Catalysed by 4-hydroxy-tetrahydrodipicolinate synthase: dapA (DSLASN_37940).
Step 4: (2S,4S)-4-Hydroxy-2,3,4,5-tetrahydrodipicolinate <=> 2,3,4,5-Tetrahydrodipicolinate. 2,3,4,5-Tetrahydrodipicolinate + NAD+ + H2O <=> (2S,4S)-4-Hydroxy-2,3,4,5-tetrahydrodipicolinate + NADH + H+ (R04198, EC 1.17.1.8). Catalysed by 4-hydroxy-tetrahydrodipicolinate reductase: DSLASN_27900. Alternatively: 2,3,4,5-Tetrahydrodipicolinate + NADP+ + H2O <=> (2S,4S)-4-Hydroxy-2,3,4,5-tetrahydrodipicolinate + NADPH + H+ (R04199, EC 1.17.1.8). Catalysed by 4-hydroxy-tetrahydrodipicolinate reductase: DSLASN_27900.
Step 5: 2,3,4,5-Tetrahydrodipicolinate <=> LL-2,6-Diaminoheptanedioate. LL-2,6-Diaminoheptanedioate + 2-Oxoglutarate <=> 2,3,4,5-Tetrahydrodipicolinate + L-Glutamate + H2O (R07613, EC 2.6.1.83). Catalysed by LL-diaminopimelate aminotransferase: DSLASN_14970, DSLASN_43720.
Step 6: LL-2,6-Diaminoheptanedioate <=> meso-2,6-Diaminoheptanedioate (R02735, EC 5.1.1.7). Catalysed by diaminopimelate epimerase: DSLASN_45010.
Step 7: meso-2,6-Diaminoheptanedioate <=> L-Lysine. meso-2,6-Diaminoheptanedioate <=> L-Lysine + CO2 (R00451, EC 4.1.1.20). Catalysed by diaminopimelate decarboxylase: DSLASN_30800, lysA (DSLASN_40520), lsyA-2 (DSLASN_44850).

## Reductive acetyl-CoA pathway (Wood-Ljungdahl pathway) (module M00377, complete in this genome)
Step 1: CO2 <=> CO. CO + H2O + 2 Oxidized ferredoxin <=> CO2 + 2 Reduced ferredoxin + 2 H+ (R07157, EC 1.2.7.4). Catalysed by anaerobic carbon-monoxide dehydrogenase catalytic subunit: cooS_1 (DSLASN_16750), cooS_2 (DSLASN_29000), cooS_3 (DSLASN_47710).
Step 2: From the substrate of step 1: CO2 <=> Formate. Formate + NADP+ <=> CO2 + NADPH + H+ (R00134, EC 1.17.1.10). Catalysed by formate dehydrogenase (NADP+) alpha subunit: DSLASN_10670.
Step 3: Formate + Tetrahydrofolate <=> 10-Formyltetrahydrofolate. Tetrahydrofolate + Formate + ATP <=> ADP + Orthophosphate + 10-Formyltetrahydrofolate (R00943, EC 6.3.4.3). Catalysed by formate--tetrahydrofolate ligase: fhs (DSLASN_16730).
Step 4: 10-Formyltetrahydrofolate <=> 5,10-Methenyltetrahydrofolate. 5,10-Methenyltetrahydrofolate + H2O <=> 10-Formyltetrahydrofolate + H+ (R01655, EC 3.5.4.9). Catalysed by methylenetetrahydrofolate dehydrogenase (NADP+) / methenyltetrahydrofolate cyclohydrolase: folD (DSLASN_16350); methenyltetrahydrofolate cyclohydrolase: fchA (DSLASN_16340).
Step 5: 5,10-Methenyltetrahydrofolate <=> 5,10-Methylenetetrahydrofolate. 5,10-Methylenetetrahydrofolate + NADP+ <=> 5,10-Methenyltetrahydrofolate + NADPH (R01220, EC 1.5.1.5). Catalysed by methylenetetrahydrofolate dehydrogenase (NADP+) / methenyltetrahydrofolate cyclohydrolase: folD.
Step 6: 5,10-Methylenetetrahydrofolate <=> 5-Methyltetrahydrofolate. 5-Methyltetrahydrofolate + NAD+ <=> 5,10-Methylenetetrahydrofolate + NADH + H+ (R07168, EC 1.5.1.54). Catalysed by methylenetetrahydrofolate reductase (NADH): metF (DSLASN_08730), DSLASN_10480, DSLASN_18700.
